Pathway: Purine metabolism - Actinoplanes sp. NBRC 14428
KEGG pathway actr00230
Organism: Actinoplanes sp. NBRC 14428 (Prokaryotes > Bacteria > Actinomycetota > Actinoplanes)
Derived from the reference map by orthology, which does not show that the pathway is active here.
Class: Metabolism > Nucleotide metabolism

De novo purine biosynthesis, PRPP + glutamine => IMP (module M00048, complete in this genome)
Step 1: 5-Phospho-alpha-D-ribose 1-diphosphate + L-Glutamine => 5-Phosphoribosylamine. 5-Phosphoribosylamine + Diphosphate + L-Glutamate <=> L-Glutamine + 5-Phospho-alpha-D-ribose 1-diphosphate + H2O (R01072, EC 2.4.2.14). Catalysed by amidophosphoribosyltransferase: purF (Asp14428_45760).
Step 2: 5-Phosphoribosylamine => 5'-Phosphoribosylglycinamide. ATP + 5-Phosphoribosylamine + Glycine <=> ADP + Orthophosphate + 5'-Phosphoribosylglycinamide (R04144, EC 6.3.4.13). Catalysed by phosphoribosylamine---glycine ligase: purD (Asp14428_45870).
Step 3: 5'-Phosphoribosylglycinamide => 5'-Phosphoribosyl-N-formylglycinamide. 10-Formyltetrahydrofolate + 5'-Phosphoribosylglycinamide <=> Tetrahydrofolate + 5'-Phosphoribosyl-N-formylglycinamide (R04325, EC 2.1.2.2). Catalysed by phosphoribosylglycinamide formyltransferase 1: purN (Asp14428_37290).
Step 4: 5'-Phosphoribosyl-N-formylglycinamide => 2-(Formamido)-N1-(5'-phosphoribosyl)acetamidine. ATP + 5'-Phosphoribosyl-N-formylglycinamide + L-Glutamine + H2O <=> ADP + Orthophosphate + 2-(Formamido)-N1-(5'-phosphoribosyl)acetamidine + L-Glutamate (R04463, EC 6.3.5.3). Catalysed by phosphoribosylformylglycinamidine synthase subunit PurS: purS (Asp14428_45810); phosphoribosylformylglycinamidine synthase subunit PurQ / glutaminase: purL_2 (Asp14428_45800); phosphoribosylformylglycinamidine synthase subunit PurL: purL_1 (Asp14428_45790).
Step 5: 2-(Formamido)-N1-(5'-phosphoribosyl)acetamidine => Aminoimidazole ribotide. ATP + 2-(Formamido)-N1-(5'-phosphoribosyl)acetamidine <=> ADP + Orthophosphate + Aminoimidazole ribotide (R04208, EC 6.3.3.1). Catalysed by phosphoribosylformylglycinamidine cyclo-ligase: purM (Asp14428_45750).
Step 6: Aminoimidazole ribotide => 5-Carboxyamino-1-(5-phospho-D-ribosyl)imidazole. ATP + Aminoimidazole ribotide + HCO3- <=> ADP + Orthophosphate + 5-Carboxyamino-1-(5-phospho-D-ribosyl)imidazole (R07404, EC 6.3.4.18). Catalysed by 5-(carboxyamino)imidazole ribonucleotide synthase: purK (Asp14428_36120).
Step 7: 5-Carboxyamino-1-(5-phospho-D-ribosyl)imidazole <=> 1-(5-Phospho-D-ribosyl)-5-amino-4-imidazolecarboxylate (R07405, EC 5.4.99.18). Catalysed by 5-(carboxyamino)imidazole ribonucleotide mutase: purE (Asp14428_36110).
Step 8: 1-(5-Phospho-D-ribosyl)-5-amino-4-imidazolecarboxylate <=> 1-(5'-Phosphoribosyl)-5-amino-4-(N-succinocarboxamide)-imidazole. ATP + 1-(5-Phospho-D-ribosyl)-5-amino-4-imidazolecarboxylate + L-Aspartate <=> ADP + Orthophosphate + 1-(5'-Phosphoribosyl)-5-amino-4-(N-succinocarboxamide)-imidazole (R04591, EC 6.3.2.6). Catalysed by phosphoribosylaminoimidazole-succinocarboxamide synthase: purC (Asp14428_49720).
Step 9: 1-(5'-Phosphoribosyl)-5-amino-4-(N-succinocarboxamide)-imidazole <=> 1-(5'-Phosphoribosyl)-5-amino-4-imidazolecarboxamide. 1-(5'-Phosphoribosyl)-5-amino-4-(N-succinocarboxamide)-imidazole <=> Fumarate + 1-(5'-Phosphoribosyl)-5-amino-4-imidazolecarboxamide (R04559, EC 4.3.2.2). Catalysed by adenylosuccinate lyase: Asp14428_45830.
Step 10: 1-(5'-Phosphoribosyl)-5-amino-4-imidazolecarboxamide => 1-(5'-Phosphoribosyl)-5-formamido-4-imidazolecarboxamide. 10-Formyltetrahydrofolate + 1-(5'-Phosphoribosyl)-5-amino-4-imidazolecarboxamide <=> Tetrahydrofolate + 1-(5'-Phosphoribosyl)-5-formamido-4-imidazolecarboxamide (R04560, EC 2.1.2.3). Catalysed by phosphoribosylaminoimidazolecarboxamide formyltransferase / IMP cyclohydrolase: purH (Asp14428_37280).
Step 11: 1-(5'-Phosphoribosyl)-5-formamido-4-imidazolecarboxamide <=> IMP. IMP + H2O <=> 1-(5'-Phosphoribosyl)-5-formamido-4-imidazolecarboxamide (R01127, EC 3.5.4.10). Catalysed by phosphoribosylaminoimidazolecarboxamide formyltransferase / IMP cyclohydrolase: purH.

Purine degradation, xanthine => urea (module M00546, complete in this genome)
Step 1: Xanthine => Urate. Xanthine + NAD+ + H2O <=> Urate + NADH + H+ (R02103, EC 1.17.1.4). Catalysed by xanthine dehydrogenase YagR molybdenum-binding subunit: Asp14428_14260; xanthine dehydrogenase YagS FAD-binding subunit: Asp14428_14250; xanthine dehydrogenase YagT iron-sulfur-binding subunit: Asp14428_14240, Asp14428_20260.
Step 2: Urate => 5-Hydroxyisourate. Urate + Oxygen + H2O <=> 5-Hydroxyisourate + Hydrogen peroxide (R02106, EC 1.7.3.3). Catalysed by urate oxidase: Asp14428_70580.
Step 3: 5-Hydroxyisourate => 5-Hydroxy-2-oxo-4-ureido-2,5-dihydro-1H-imidazole-5-carboxylate. 5-Hydroxyisourate + H2O <=> 5-Hydroxy-2-oxo-4-ureido-2,5-dihydro-1H-imidazole-5-carboxylate (R06601, EC 3.5.2.17). Catalysed by 5-hydroxyisourate hydrolase: Asp14428_70570.
Step 4: 5-Hydroxy-2-oxo-4-ureido-2,5-dihydro-1H-imidazole-5-carboxylate => (S)-Allantoin. 5-Hydroxy-2-oxo-4-ureido-2,5-dihydro-1H-imidazole-5-carboxylate <=> (S)-Allantoin + CO2 (R06604, EC 4.1.1.97). Catalysed by 2-oxo-4-hydroxy-4-carboxy-5-ureidoimidazoline decarboxylase: Asp14428_70560.
Step 5: (S)-Allantoin <=> Allantoate. (S)-Allantoin + H2O <=> Allantoate (R02425, EC 3.5.2.5). Catalysed by allantoinase: allB (Asp14428_70640).
Step 6: Allantoate <=> Urea. Allantoate + H2O <=> (S)-Ureidoglycolate + Urea (R02422, EC 3.5.3.4). Catalysed by allantoicase: alc (Asp14428_70650).

Guanine ribonucleotide biosynthesis, IMP => GDP,GTP (module M00050, complete in this genome)
Step 1: IMP => Xanthosine 5'-phosphate. IMP + NAD+ + H2O <=> Xanthosine 5'-phosphate + NADH + H+ (R01130, EC 1.1.1.205). Catalysed by IMP dehydrogenase: guaB_1 (Asp14428_37620), guaB_2 (Asp14428_37630).
Step 2: Xanthosine 5'-phosphate => GMP. ATP + Xanthosine 5'-phosphate + Ammonia <=> AMP + Diphosphate + GMP (R01230, EC 6.3.5.2). Catalysed by GMP synthase (glutamine-hydrolysing): guaA_2 (Asp14428_37560). Alternatively: ATP + Xanthosine 5'-phosphate + L-Glutamine + H2O <=> AMP + Diphosphate + GMP + L-Glutamate (R01231, EC 6.3.5.2). Catalysed by GMP synthase (glutamine-hydrolysing): guaA_2.
Step 3: GMP <=> GDP. ATP + GMP <=> ADP + GDP (R00332, EC 2.7.4.8). Catalysed by guanylate kinase: gmk (Asp14428_72270).
Step 4: GDP <=> GTP. ATP + GDP <=> ADP + GTP (R00330, EC 2.7.4.6). Catalysed by nucleoside-diphosphate kinase: ndkA (Asp14428_30920).

Adenine ribonucleotide biosynthesis, IMP => ADP,ATP (module M00049, complete in this genome)
Step 1: IMP => N6-(1,2-Dicarboxyethyl)-AMP. GTP + IMP + L-Aspartate <=> GDP + Orthophosphate + N6-(1,2-Dicarboxyethyl)-AMP (R01135, EC 6.3.4.4). Catalysed by adenylosuccinate synthase: purA_1 (Asp14428_45880), purA_2 (Asp14428_69330).
Step 2: N6-(1,2-Dicarboxyethyl)-AMP => AMP. N6-(1,2-Dicarboxyethyl)-AMP <=> Fumarate + AMP (R01083, EC 4.3.2.2). Catalysed by adenylosuccinate lyase: Asp14428_45830.
Step 3: AMP <=> ADP. ATP + AMP <=> 2 ADP (R00127, EC 2.7.4.3). Catalysed by adenylate kinase: adk_2 (Asp14428_72980), adk_1 (Asp14428_38360).
Step 4: ADP <=> ATP. ATP + NDP <=> ADP + Nucleoside triphosphate (R00331, EC 2.7.4.6). Catalysed by nucleoside-diphosphate kinase: ndkA.

Adenine ribonucleotide degradation, AMP => Urate (module M00958, partly present)
Step 1: AMP => IMP. Reaction R00181. No gene is listed for this step.
Step 2: IMP => Inosine. IMP + H2O <=> Inosine + Orthophosphate (R01126, EC 3.1.3.5). Catalysed by 5'-nucleotidase: Asp14428_37380; 5'-nucleotidase: Asp14428_23220; 5'/3'-nucleotidase: surE (Asp14428_27910).
Step 3: From the substrate of step 1: AMP => Adenosine. AMP + H2O <=> Adenosine + Orthophosphate (R00183, EC 3.1.3.5). Catalysed by 5'-nucleotidase: Asp14428_37380; 5'-nucleotidase: Asp14428_23220; 5'/3'-nucleotidase: surE.
Step 4: Adenosine => Inosine. Adenosine + H2O <=> Inosine + Ammonia (R01560, EC 3.5.4.4). Catalysed by adenosine deaminase: Asp14428_54720.
Step 5: Inosine <=> Hypoxanthine. Reaction R01863. No gene is listed for this step.
Step 6: Hypoxanthine => Xanthine. Hypoxanthine + NAD+ + H2O <=> Xanthine + NADH + H+ (R01768, EC 1.17.1.4). Catalysed by xanthine dehydrogenase YagR molybdenum-binding subunit: Asp14428_14260; xanthine dehydrogenase YagS FAD-binding subunit: Asp14428_14250; xanthine dehydrogenase YagT iron-sulfur-binding subunit: Asp14428_14240, Asp14428_20260.
Step 7: Xanthine => Urate. Reaction R02103 (Asp14428_14260, Asp14428_14250, Asp14428_14240, Asp14428_20260), as in step 1 of module M00546.

Deoxyribonucleotide biosynthesis, ADP/GDP/CDP/UDP => dATP/dGTP/dCTP/dUTP (module M00053, partly present)
Step 1: ADP => dADP. dADP + Thioredoxin disulfide + H2O <=> Thioredoxin + ADP (R02017, EC 1.17.4.1). Catalysed by ribonucleoside-diphosphate reductase alpha chain: Asp14428_29440, nrdA (Asp14428_63380).
Step 2: dADP <=> dATP. ATP + dADP <=> ADP + dATP (R01137, EC 2.7.4.6). Catalysed by nucleoside-diphosphate kinase: ndkA.
Step 3: New starting compound: GDP => dGDP. dGDP + Thioredoxin disulfide + H2O <=> GDP + Thioredoxin (R02019, EC 1.17.4.1). Catalysed by ribonucleoside-diphosphate reductase alpha chain: Asp14428_29440, nrdA.
Step 4: dGDP <=> dGTP. ATP + dGDP <=> ADP + dGTP (R01857, EC 2.7.4.6). Catalysed by nucleoside-diphosphate kinase: ndkA.
Step 5: New starting compound: CDP => dCDP. dCDP + Thioredoxin disulfide + H2O <=> Thioredoxin + CDP (R02024, EC 1.17.4.1). Catalysed by ribonucleoside-diphosphate reductase alpha chain: Asp14428_29440, nrdA.
Step 6: dCDP => dCTP. ATP + dCDP <=> ADP + dCTP (R02326, EC 2.7.4.6). Catalysed by nucleoside-diphosphate kinase: ndkA.
Step 7: New starting compound: UDP => dUDP. dUDP + Thioredoxin disulfide + H2O <=> Thioredoxin + UDP (R02018, EC 1.17.4.1). Catalysed by ribonucleoside-diphosphate reductase alpha chain: Asp14428_29440, nrdA.
Step 8: dUDP => dUTP. ATP + dUDP <=> ADP + dUTP (R02331, EC 2.7.4.6). Catalysed by nucleoside-diphosphate kinase: ndkA.

Further reactions
- GMP => Guanosine. GMP + H2O <=> Guanosine + Orthophosphate (R01227, EC 3.1.3.5). Catalysed by 5'-nucleotidase: Asp14428_37380; 5'-nucleotidase: Asp14428_23220; 5'/3'-nucleotidase: surE.
- D-Ribose 5-phosphate => 5-Phospho-alpha-D-ribose 1-diphosphate. ATP + D-Ribose 5-phosphate <=> AMP + 5-Phospho-alpha-D-ribose 1-diphosphate (R01049, EC 2.7.6.1). Catalysed by ribose-phosphate pyrophosphokinase: prsA (Asp14428_54400), Asp14428_69110.
- 1-(5'-Phosphoribosyl)-5-amino-4-imidazolecarboxamide <=> 5-Amino-4-imidazolecarboxyamide. 1-(5'-Phosphoribosyl)-5-amino-4-imidazolecarboxamide + Diphosphate <=> 5-Amino-4-imidazolecarboxyamide + 5-Phospho-alpha-D-ribose 1-diphosphate (R04378, EC 2.4.2.7). Catalysed by adenine phosphoribosyltransferase: apt (Asp14428_46360), Asp14428_71480.
- Hypoxanthine => IMP. IMP + Diphosphate <=> Hypoxanthine + 5-Phospho-alpha-D-ribose 1-diphosphate (R01132, EC 2.4.2.8). Catalysed by hypoxanthine phosphoribosyltransferase: Asp14428_79020, hpt (Asp14428_50970).
- dAMP <=> dADP. ATP + dAMP <=> ADP + dADP (R01547, EC 2.7.4.3). Catalysed by adenylate kinase: adk_2, adk_1.
- dAMP <=> Deoxyadenosine. dAMP + H2O <=> Deoxyadenosine + Orthophosphate (R02088, EC 3.1.3.5). Catalysed by 5'-nucleotidase: Asp14428_37380; 5'-nucleotidase: Asp14428_23220; 5'/3'-nucleotidase: surE.
- Deoxyadenosine => Deoxyinosine. Deoxyadenosine + H2O <=> Deoxyinosine + Ammonia (R02556, EC 3.5.4.4). Catalysed by adenosine deaminase: Asp14428_54720.
- AMP <=> Adenine. AMP + Diphosphate <=> Adenine + 5-Phospho-alpha-D-ribose 1-diphosphate (R00190, EC 2.4.2.7). Catalysed by adenine phosphoribosyltransferase: apt, Asp14428_71480.
- Adenosine <=> AMP. ATP + Adenosine <=> ADP + AMP (R00185, EC 2.7.1.20). Catalysed by adenosine kinase: Asp14428_26450.
- Xanthine => Xanthosine 5'-phosphate. Xanthosine 5'-phosphate + Diphosphate <=> Xanthine + 5-Phospho-alpha-D-ribose 1-diphosphate (R02142, EC 2.4.2.8). Catalysed by hypoxanthine phosphoribosyltransferase: Asp14428_79020, hpt.
- Xanthosine 5'-phosphate => Xanthosine. Xanthosine 5'-phosphate + H2O <=> Xanthosine + Orthophosphate (R02719, EC 3.1.3.5). Catalysed by 5'-nucleotidase: Asp14428_37380; 5'-nucleotidase: Asp14428_23220; 5'/3'-nucleotidase: surE.
- Urea => HCO3- + Ammonia. Urea + 2 H2O <=> HCO3- + 2 Ammonia (R13420, EC 3.5.1.5). Catalysed by urease subunit alpha: Asp14428_71650; urease subunit beta: Asp14428_71630; urease subunit gamma: ureA (Asp14428_71620).
- ADP => P1,P4-Bis(5'-adenosyl)tetraphosphate. ADP + ATP <=> Orthophosphate + P1,P4-Bis(5'-adenosyl)tetraphosphate (R00126, EC 2.7.7.53). Catalysed by ATP adenylyltransferase: Asp14428_71290.
- 3',5'-Cyclic AMP => AMP. 3',5'-Cyclic AMP + H2O <=> AMP (R00191, EC 3.1.4.53). Catalysed by 3',5'-cyclic-AMP phosphodiesterase: cpdA (Asp14428_54090).
- Guanine => GMP. GMP + Diphosphate <=> Guanine + 5-Phospho-alpha-D-ribose 1-diphosphate (R01229, EC 2.4.2.8). Catalysed by hypoxanthine phosphoribosyltransferase: Asp14428_79020, hpt.
- dGTP => dGMP. dGTP + H2O <=> dGMP + Diphosphate (R01855, EC 3.6.1.-). Catalysed by XTP/dITP diphosphohydrolase: Asp14428_34460.
- dGMP <=> Deoxyguanosine. dGMP + H2O <=> Deoxyguanosine + Orthophosphate (R01968, EC 3.1.3.5). Catalysed by 5'-nucleotidase: Asp14428_37380; 5'-nucleotidase: Asp14428_23220; 5'/3'-nucleotidase: surE.
- dGMP <=> dGDP. ATP + dGMP <=> ADP + dGDP (R02090, EC 2.7.4.8). Catalysed by guanylate kinase: gmk.
- N6-Succino-2-amino-2'-deoxyadenylate => dZMP. N6-Succino-2-amino-2'-deoxyadenylate <=> dZMP + Fumarate (R12851, EC 4.3.2.2). Catalysed by adenylosuccinate lyase: Asp14428_45830.
- dZMP => dZDP. dZMP + ATP <=> dZDP + ADP (R12852, EC 2.7.4.8). Catalysed by guanylate kinase: gmk.
- dZDP => dZTP. dZDP + ATP <=> dZTP + ADP (R12853, EC 2.7.4.6). Catalysed by nucleoside-diphosphate kinase: ndkA.
- dGTP => Deoxyguanosine. dGTP + H2O <=> Deoxyguanosine + Triphosphate (R01856, EC 3.1.5.1). Catalysed by dGTPase: dgt_1 (Asp14428_29670), dgt_2 (Asp14428_64270).
- GTP => Guanosine 3'-diphosphate 5'-triphosphate. ATP + GTP <=> AMP + Guanosine 3'-diphosphate 5'-triphosphate (R00429, EC 2.7.6.5). Catalysed by GTP diphosphokinase / guanosine-3',5'-bis(diphosphate) 3'-diphosphatase: relA (Asp14428_71490), Asp14428_26270; GTP pyrophosphokinase: Asp14428_65200.
- Guanosine 3'-diphosphate 5'-triphosphate <=> Guanosine 3',5'-bis(diphosphate). Guanosine 3'-diphosphate 5'-triphosphate + H2O <=> Guanosine 3',5'-bis(diphosphate) + Orthophosphate (R03409, EC 3.6.1.11, 3.6.1.40). Catalysed by exopolyphosphatase / guanosine-5'-triphosphate,3'-diphosphate pyrophosphatase: Asp14428_36780.
- Guanosine 3',5'-bis(diphosphate) <=> GDP. Guanosine 3',5'-bis(diphosphate) + H2O <=> GDP + Diphosphate (R00336, EC 3.1.7.2). Catalysed by GTP diphosphokinase / guanosine-3',5'-bis(diphosphate) 3'-diphosphatase: relA, Asp14428_26270.
- IDP <=> ITP. ATP + IDP <=> ADP + ITP (R00722, EC 2.7.4.6). Catalysed by nucleoside-diphosphate kinase: ndkA.
- ITP => IMP. ITP + H2O <=> IMP + Diphosphate (R00720, EC 3.6.1.66). Catalysed by XTP/dITP diphosphohydrolase: Asp14428_34460.
- alpha-D-Ribose 1-phosphate <=> D-Ribose 5-phosphate (R01057, EC 5.4.2.2). Catalysed by phosphoglucomutase: Asp14428_04290.
- XTP => Xanthosine 5'-phosphate. XTP + H2O <=> Xanthosine 5'-phosphate + Diphosphate (R02720, EC 3.6.1.66). Catalysed by XTP/dITP diphosphohydrolase: Asp14428_34460.
- dIDP <=> dITP. ATP + dIDP <=> ADP + dITP (R03530, EC 2.7.4.6). Catalysed by nucleoside-diphosphate kinase: ndkA.
- dITP => 2'-Deoxyinosine 5'-phosphate. dITP + H2O <=> 2'-Deoxyinosine 5'-phosphate + Diphosphate (R03531, EC 3.6.1.66). Catalysed by XTP/dITP diphosphohydrolase: Asp14428_34460.
- 2',3'-Cyclic AMP => 3'-AMP. 2',3'-Cyclic AMP + H2O <=> 3'-AMP (R03537, EC 3.1.4.16). Catalysed by 2',3'-cyclic-nucleotide 2'-phosphodiesterase / 3'-nucleotidase: Asp14428_27990.
- 3'-AMP => Adenosine. 3'-AMP + H2O <=> Adenosine + Orthophosphate (R01562, EC 3.1.3.6). Catalysed by 2',3'-cyclic-nucleotide 2'-phosphodiesterase / 3'-nucleotidase: Asp14428_27990; 5'/3'-nucleotidase: surE.
- 2',3'-Cyclic GMP => Guanosine 3'-phosphate. 2',3'-Cyclic GMP + H2O <=> Guanosine 3'-phosphate (R05135, EC 3.1.4.16). Catalysed by 2',3'-cyclic-nucleotide 2'-phosphodiesterase / 3'-nucleotidase: Asp14428_27990.
- Guanosine 3'-phosphate => Guanosine. Guanosine 3'-phosphate + H2O <=> Guanosine + Orthophosphate (R02148, EC 3.1.3.6). Catalysed by 2',3'-cyclic-nucleotide 2'-phosphodiesterase / 3'-nucleotidase: Asp14428_27990; 5'/3'-nucleotidase: surE.
- Sulfate => Adenylyl sulfate. ATP + Sulfate <=> Diphosphate + Adenylyl sulfate (R00529, EC 2.7.7.4). Catalysed by sulfate adenylyltransferase subunit 1: Asp14428_54460; sulfate adenylyltransferase subunit 2: Asp14428_54450; sulfate adenylyltransferase: Asp14428_37090.
- Adenylyl sulfate => P1,P4-Bis(5'-adenosyl)tetraphosphate. Adenylyl sulfate + ATP <=> Sulfate + P1,P4-Bis(5'-adenosyl)tetraphosphate (R01618, EC 2.7.7.53). Catalysed by ATP adenylyltransferase: Asp14428_71290.

Modules complete in this genome
- De novo purine biosynthesis, PRPP + glutamine => IMP (M00048)
- Adenine ribonucleotide biosynthesis, IMP => ADP,ATP (M00049)
- Guanine ribonucleotide biosynthesis, IMP => GDP,GTP (M00050)
- PRPP biosynthesis, ribose-5P => PRPP (M00005)
- Purine degradation, xanthine => urea (M00546)
